beta-Lactam resistance - Sphingopyxis sp. YF1
KEGG pathway spyf01501
Organism: Sphingopyxis sp. YF1 (Prokaryotes > Bacteria > Alphaproteobacteria > Sphingopyxis)
Genes are placed on KEGG's reference pathway by orthology. The organism may not use every step.
Class: Human Diseases > Drug resistance: antimicrobial

Interactions and regulation (reference wiring, genes placed by orthology)
* Key: -> activation, -| inhibition, => induced expression, =| repressed expression, --- binding, -+- dissociation, ..> indirect effect, -/- lost interaction, ... state change.
* beta-Lactam antibiotics -> EAO27_00895 [ampG]/EAO27_08975 [ampG] (indirect effect)
* EAO27_00895 [ampG]/EAO27_08975 [ampG] -> EAO27_05275 [nagZ] (indirect effect)

Genes
* EAO27_00895: permease [K08218]
* EAO27_08975: MFS transporter [K08218]
* EAO27_05275: beta-N-acetylhexosaminidase [K01207; EC 3.2.1.52]
* EAO27_02125: class
